Metabolic pathways - Clostridium botulinum B1 Okra (part 2 of 6)
KEGG pathway cbb01100
Organism: Clostridium botulinum B1 Okra (Prokaryotes > Bacteria > Clostridia > Clostridium)
The steps and any description are KEGG's general ones. This genome's genes are matched to them by orthology.

## Glycine cleavage system (module M00621, complete in this genome)
4) From the substrate of step 2: Glycine + Tetrahydrofolate <=> Ammonia + 5,10-Methylenetetrahydrofolate. Glycine + Tetrahydrofolate + NAD+ <=> 5,10-Methylenetetrahydrofolate + Ammonia + CO2 + NADH + H+ (R01221, EC 1.4.1.27). Catalysed by glycine cleavage system P protein (glycine dehydrogenase) subunit 1: gcvPA; glycine cleavage system P protein (glycine dehydrogenase) subunit 2: gcvPB; dihydrolipoyl dehydrogenase: CLD_0066, acoL; glycine cleavage system T protein (aminomethyltransferase): gcvT; glycine cleavage system H protein: gcvH (CLD_0069).

## Fatty acid biosynthesis, initiation (module M00082, complete in this genome)
1) Acetyl-CoA <=> Malonyl-CoA. ATP + Acetyl-CoA + HCO3- <=> ADP + Orthophosphate + Malonyl-CoA (R00742, EC 6.4.1.2). Catalysed by acetyl-CoA carboxylase, biotin carboxylase subunit: accC (CLD_0890); acetyl-CoA carboxylase carboxyl transferase subunit alpha: accA (CLD_0892); acetyl-CoA carboxylase carboxyl transferase subunit beta: accD (CLD_0891); acetyl-CoA carboxylase biotin carboxyl carrier protein: accB (CLD_0888).
2) Malonyl-CoA <=> Malonyl-[acyl-carrier protein]. Malonyl-CoA + Acyl-carrier protein <=> CoA + Malonyl-[acyl-carrier protein] (R01626, EC 2.3.1.39). Catalysed by [acyl-carrier-protein] S-malonyltransferase: fabD (CLD_0885).
3) From the substrate of step 1: Acetyl-CoA <=> Acetyl-[acyl-carrier protein]. Reaction R01624. No gene is listed for this step.
4) Acetyl-[acyl-carrier protein] + Malonyl-[acyl-carrier protein] <=> Acetoacetyl-[acp]. Reaction R04355 (fabF), as in step 1 of module M00083.
* Alternative to steps 3-4: Acetyl-CoA + Malonyl-[acyl-carrier protein] <=> Acetoacetyl-[acp]. Acetyl-CoA + Malonyl-[acyl-carrier protein] <=> Acetoacetyl-[acp] + CoA + CO2 (R10707, EC 2.3.1.180). Catalysed by 3-oxoacyl-[acyl-carrier-protein] synthase III: CLD_0035, fabH (CLD_0882).

## Pyruvate oxidation, pyruvate => acetyl-CoA (module M00307, complete in this genome)
1) Pyruvate + Thiamin diphosphate => 2-(alpha-Hydroxyethyl)thiamine diphosphate. Reaction R00014. No gene is listed for this step.
2) 2-(alpha-Hydroxyethyl)thiamine diphosphate + Enzyme N6-(lipoyl)lysine => [Dihydrolipoyllysine-residue acetyltransferase] S-acetyldihydrolipoyllysine + Thiamin diphosphate. Reaction R03270. No gene is listed for this step.
3) [Dihydrolipoyllysine-residue acetyltransferase] S-acetyldihydrolipoyllysine => Acetyl-CoA + Enzyme N6-(dihydrolipoyl)lysine. Acetyl-CoA + Enzyme N6-(dihydrolipoyl)lysine <=> CoA + [Dihydrolipoyllysine-residue acetyltransferase] S-acetyldihydrolipoyllysine (R02569, EC 2.3.1.12). Catalysed by pyruvate dehydrogenase E2 component (dihydrolipoyllysine-residue acetyltransferase): acoC (CLD_2922).
* Alternative to steps 1-3: Pyruvate <=> Acetyl-CoA. Pyruvate + CoA + NAD+ <=> Acetyl-CoA + CO2 + NADH + H+ (R00209, EC 1.2.1.104). Catalysed by dihydrolipoyl dehydrogenase: CLD_0066, acoL; pyruvate dehydrogenase E2 component (dihydrolipoyllysine-residue acetyltransferase): acoC. Alternatively: 2 Reduced ferredoxin + Acetyl-CoA + CO2 + 2 H+ <=> 2 Oxidized ferredoxin + Pyruvate + CoA (R01196, EC 1.2.7.1, 1.2.7.11). Catalysed by 2-oxoglutarate/2-oxoacid ferredoxin oxidoreductase subunit alpha: CLD_1083; 2-oxoglutarate/2-oxoacid ferredoxin oxidoreductase subunit beta: CLD_1084; pyruvate-ferredoxin/flavodoxin oxidoreductase: CLD_1814, CLD_3375. Alternatively: Pyruvate + CoA + Oxidized flavodoxin <=> Acetyl-CoA + CO2 + Reduced flavodoxin (R10866, EC 1.2.8.1). Catalysed by pyruvate-ferredoxin/flavodoxin oxidoreductase: CLD_1814, CLD_3375.
4) Enzyme N6-(dihydrolipoyl)lysine <=> Enzyme N6-(lipoyl)lysine. Enzyme N6-(dihydrolipoyl)lysine + NAD+ <=> Enzyme N6-(lipoyl)lysine + NADH + H+ (R07618, EC 1.8.1.4). Catalysed by dihydrolipoyl dehydrogenase: CLD_0066, acoL.

## dTDP-L-Rha biosynthesis, Glc-1P => dTDP-L-Rha (module M00793, complete in this genome)
1) D-Glucose 1-phosphate <=> dTDP-glucose. dTTP + D-Glucose 1-phosphate <=> Diphosphate + dTDP-glucose (R02328, EC 2.7.7.24). Catalysed by glucose-1-phosphate thymidylyltransferase: rfbA (CLD_1861), CLD_2572.
2) dTDP-glucose <=> dTDP-4-oxo-6-deoxy-D-glucose. dTDP-glucose <=> dTDP-4-oxo-6-deoxy-D-glucose + H2O (R06513, EC 4.2.1.46). Catalysed by dTDP-glucose 4,6-dehydratase: rfbB (CLD_1863), rfbB (CLD_2571).
3) dTDP-4-oxo-6-deoxy-D-glucose <=> dTDP-4-dehydro-beta-L-rhamnose (R06514, EC 5.1.3.13). Catalysed by dTDP-4-dehydrorhamnose 3,5-epimerase: rfbC (CLD_1864).
4) dTDP-4-dehydro-beta-L-rhamnose <=> dTDP-L-rhamnose. dTDP-L-rhamnose + NADP+ <=> dTDP-4-dehydro-beta-L-rhamnose + NADPH + H+ (R02777, EC 1.1.1.133). Catalysed by dTDP-4-dehydrorhamnose reductase: rfbD (CLD_1862).

## Guanine ribonucleotide degradation, GMP => Urate (module M00959, complete in this genome)
1) GMP <=> Guanosine. GMP + H2O <=> Guanosine + Orthophosphate (R01227, EC 3.1.3.5). Catalysed by 5'/3'-nucleotidase: surE.
2) Guanosine <=> Guanine. Guanosine + Orthophosphate <=> Guanine + alpha-D-Ribose 1-phosphate (R02147, EC 2.4.2.1). Catalysed by purine-nucleoside phosphorylase: punA; purine-nucleoside/S-methyl-5'-thioadenosine phosphorylase / adenosine deaminase: CLD_2107; purine/pyrimidine-nucleoside phosphorylase: CLD_1350.
3) Guanine <=> Xanthine. Guanine + H2O <=> Xanthine + Ammonia (R01676, EC 3.5.4.3). Catalysed by guanine deaminase: guaD (CLD_3280).
4) Xanthine <=> Urate. Reaction R02103 (CLD_3283, CLD_3282, CLD_3281), as in step 7 of module M00958.

## Thiamine salvage pathway, HMP/HET => TMP (module M00899, complete in this genome)
1) 5-(2-Hydroxyethyl)-4-methylthiazole <=> 4-Methyl-5-(2-phosphooxyethyl)thiazole. ATP + 5-(2-Hydroxyethyl)-4-methylthiazole <=> ADP + 4-Methyl-5-(2-phosphooxyethyl)thiazole (R04448, EC 2.7.1.50). Catalysed by hydroxyethylthiazole kinase: thiM (CLD_0292), CLD_2322.
2) New starting compound: 4-Amino-5-hydroxymethyl-2-methylpyrimidine <=> 4-Amino-2-methyl-5-(phosphooxymethyl)pyrimidine. ATP + 4-Amino-5-hydroxymethyl-2-methylpyrimidine <=> ADP + 4-Amino-2-methyl-5-(phosphooxymethyl)pyrimidine (R03471, EC 2.7.1.49). Catalysed by hydroxymethylpyrimidine/phosphomethylpyrimidine kinase: thiD (CLD_0291), thiD (CLD_3793).
3) 4-Amino-2-methyl-5-(phosphooxymethyl)pyrimidine <=> 4-Amino-5-hydroxymethyl-2-methylpyrimidine diphosphate. ATP + 4-Amino-2-methyl-5-(phosphooxymethyl)pyrimidine <=> ADP + 4-Amino-5-hydroxymethyl-2-methylpyrimidine diphosphate (R04509, EC 2.7.4.7). Catalysed by hydroxymethylpyrimidine/phosphomethylpyrimidine kinase: thiD.
4) 4-Amino-5-hydroxymethyl-2-methylpyrimidine diphosphate + 4-Methyl-5-(2-phosphooxyethyl)thiazole <=> Thiamin monophosphate. 4-Amino-5-hydroxymethyl-2-methylpyrimidine diphosphate + 4-Methyl-5-(2-phosphooxyethyl)thiazole <=> Diphosphate + Thiamin monophosphate (R03223, EC 2.5.1.3). Catalysed by thiamine-phosphate pyrophosphorylase: thiE (CLD_0293).

## UDP-Glc biosynthesis, Glc => UDP-Glc (module M00549, complete in this genome)
1) alpha-D-Glucose <=> alpha-D-Glucose 6-phosphate. Reaction R01786 (CLD_2951), as in step 1 of module M00001.
2) alpha-D-Glucose 6-phosphate <=> D-Glucose 1-phosphate. D-Glucose 1-phosphate <=> alpha-D-Glucose 6-phosphate (R00959, EC 5.4.2.2). Catalysed by phosphoglucomutase: CLD_0855, CLD_1425.
3) D-Glucose 1-phosphate <=> UDP-glucose. UTP + D-Glucose 1-phosphate <=> Diphosphate + UDP-glucose (R00289, EC 2.7.7.9). Catalysed by UTP--glucose-1-phosphate uridylyltransferase: galU (CLD_1427).

## Phosphatidylethanolamine (PE) biosynthesis, PA => PS => PE (module M00093, complete in this genome)
1) Phosphatidate <=> CDP-diacylglycerol. CTP + Phosphatidate <=> Diphosphate + CDP-diacylglycerol (R01799, EC 2.7.7.41). Catalysed by phosphatidate cytidylyltransferase: cdsA (CLD_2210).
2) CDP-diacylglycerol <=> Phosphatidylserine. CDP-diacylglycerol + L-Serine <=> CMP + Phosphatidylserine (R01800, EC 2.7.8.8). Catalysed by CDP-diacylglycerol---serine O-phosphatidyltransferase: pssA (CLD_0577).
3) Phosphatidylserine <=> Phosphatidylethanolamine. Phosphatidylserine <=> Phosphatidylethanolamine + CO2 (R02055, EC 4.1.1.65). Catalysed by phosphatidylserine decarboxylase: psd (CLD_0794), psd (CLD_0799).

## Arginine biosynthesis, ornithine => arginine (module M00844, complete in this genome)
1) Carbamoyl phosphate + L-Ornithine <=> L-Citrulline. Carbamoyl phosphate + L-Ornithine <=> Orthophosphate + L-Citrulline (R01398, EC 2.1.3.3). Catalysed by ornithine carbamoyltransferase: argF (CLD_1972).
2) L-Citrulline + L-Aspartate <=> N-(L-Arginino)succinate. ATP + L-Citrulline + L-Aspartate <=> AMP + Diphosphate + N-(L-Arginino)succinate (R01954, EC 6.3.4.5). Catalysed by argininosuccinate synthase: argG (CLD_1894).
3) N-(L-Arginino)succinate <=> L-Arginine + Fumarate. N-(L-Arginino)succinate <=> Fumarate + L-Arginine (R01086, EC 4.3.2.1). Catalysed by argininosuccinate lyase: argH (CLD_1895).

## Cysteine biosynthesis, serine => cysteine (module M00021, complete in this genome)
1) L-Serine <=> O-Acetyl-L-serine. L-Serine + Acetyl-CoA <=> O-Acetyl-L-serine + CoA (R00586, EC 2.3.1.30). Catalysed by serine O-acetyltransferase: cysE (CLD_0569).
2) O-Acetyl-L-serine + Hydrogen sulfide <=> L-Cysteine. O-Acetyl-L-serine + Hydrogen sulfide <=> L-Cysteine + Acetate (R00897, EC 2.5.1.47). Catalysed by cysteine synthase: CLD_0028, cysK (CLD_0570), cysK (CLD_3390).

## GABA biosynthesis, eukaryotes, putrescine => GABA (module M00135, complete in this genome)
1) Putrescine <=> N-Acetylputrescine. Reaction R01156. No gene is listed for this step.
2) N-Acetylputrescine <=> N4-Acetylaminobutanal. N-Acetylputrescine + H2O + Oxygen <=> N4-Acetylaminobutanal + Ammonia + Hydrogen peroxide (R04025, EC 1.4.3.4). Catalysed by monoamine oxidase: CLD_3371.
3) N4-Acetylaminobutanal <=> 4-Acetamidobutanoate. N4-Acetylaminobutanal + NAD+ + H2O <=> 4-Acetamidobutanoate + NADH + H+ (R05050, EC 1.2.1.3). Catalysed by aldehyde dehydrogenase (NAD+): CLD_3461.
4) 4-Acetamidobutanoate <=> 4-Aminobutanoate. Reaction R01987. No gene is listed for this step.

## Phosphate acetyltransferase-acetate kinase pathway, acetyl-CoA => acetate (module M00579, complete in this genome)
1) Acetyl-CoA <=> Acetyl phosphate. Acetyl-CoA + Orthophosphate <=> CoA + Acetyl phosphate (R00230, EC 2.3.1.8). Catalysed by phosphate acetyltransferase: pta (CLD_2180); putative phosphotransacetylase: CLD_2534.
2) Acetyl phosphate <=> Acetate. ATP + Acetate <=> ADP + Acetyl phosphate (R00315, EC 2.7.2.1). Catalysed by acetate kinase: ackA (CLD_2181).

## UDP-Galf biosynthesis, UDP-Glc => UDP-Galf (module M01004, complete in this genome)
1) UDP-glucose <=> UDP-alpha-D-galactose (R00291, EC 5.1.3.2). Catalysed by UDP-glucose 4-epimerase: galE (CLD_1795), CLD_1886, CLD_2540.
2) UDP-alpha-D-galactose <=> UDP-alpha-D-galactofuranose (R00505, EC 5.4.99.9). Catalysed by UDP-galactopyranose mutase: glf (CLD_1880).

## Reductive pentose phosphate cycle (Calvin cycle) (module M00165, partly present)
1) CO2 + D-Ribulose 1,5-bisphosphate <=> 3-Phospho-D-glycerate. Reaction R00024. No gene is listed for this step.
2) 3-Phospho-D-glycerate <=> 3-Phospho-D-glyceroyl phosphate. Reaction R01512 (pgk), as in step 7 of module M00001.
3) 3-Phospho-D-glyceroyl phosphate <=> D-Glyceraldehyde 3-phosphate. Reaction R01061 (gap), as in step 6 of module M00001. Alternatively: Reaction R01063 (gap), as in step 6 of module M00001.
4) D-Glyceraldehyde 3-phosphate <=> Glycerone phosphate. Reaction R01015 (tpiA), as in step 5 of module M00001.
5) D-Glyceraldehyde 3-phosphate + Glycerone phosphate <=> D-Fructose 1,6-bisphosphate. Reaction R01068 (fba), as in step 4 of module M00001.
6) D-Fructose 1,6-bisphosphate <=> D-Fructose 6-phosphate. D-Fructose 1,6-bisphosphate + H2O <=> D-Fructose 6-phosphate + Orthophosphate (R00762, EC 3.1.3.11). Catalysed by fructose-1,6-bisphosphatase II: glpX (CLD_1949); fructose-1,6-bisphosphatase III: CLD_0233.
7) D-Fructose 6-phosphate + D-Glyceraldehyde 3-phosphate <=> D-Erythrose 4-phosphate + D-Xylulose 5-phosphate. Reaction R01067 (CLD_1113, CLD_1114), as in step 1 of module M00007.
8) D-Erythrose 4-phosphate + Glycerone phosphate <=> Sedoheptulose 1,7-bisphosphate. Sedoheptulose 1,7-bisphosphate <=> Glycerone phosphate + D-Erythrose 4-phosphate (R01829, EC 4.1.2.13). Catalysed by fructose-bisphosphate aldolase, class II: fba.
9) From the product of step 7: D-Erythrose 4-phosphate + D-Fructose 6-phosphate <=> Sedoheptulose 7-phosphate + D-Glyceraldehyde 3-phosphate. Reaction R08575 (CLD_2482, CLD_3275), as in step 2 of module M00007.
10) From the product of step 8: Sedoheptulose 1,7-bisphosphate <=> Sedoheptulose 7-phosphate. Reaction R01845. No gene is listed for this step.
11) Sedoheptulose 7-phosphate + D-Glyceraldehyde 3-phosphate <=> D-Ribose 5-phosphate + D-Xylulose 5-phosphate. Reaction R01641 (CLD_1113, CLD_1114), as in step 3 of module M00007.
12) D-Ribose 5-phosphate <=> D-Ribulose 5-phosphate. Reaction R01056 (rpiB), as in step 5 of module M00007.
13) From the product of step 11: D-Xylulose 5-phosphate <=> D-Ribulose 5-phosphate. Reaction R01529 (rpe), as in step 4 of module M00007.
14) D-Ribulose 5-phosphate <=> D-Ribulose 1,5-bisphosphate. Reaction R01523. No gene is listed for this step.

## De novo purine biosynthesis, PRPP + glutamine => IMP (module M00048, partly present)
1) 5-Phospho-alpha-D-ribose 1-diphosphate + L-Glutamine <=> 5-Phosphoribosylamine. 5-Phosphoribosylamine + Diphosphate + L-Glutamate <=> L-Glutamine + 5-Phospho-alpha-D-ribose 1-diphosphate + H2O (R01072, EC 2.4.2.14). Catalysed by amidophosphoribosyltransferase: purF (CLD_1630), purF (CLD_1664).
2) 5-Phosphoribosylamine <=> 5'-Phosphoribosylglycinamide. ATP + 5-Phosphoribosylamine + Glycine <=> ADP + Orthophosphate + 5'-Phosphoribosylglycinamide (R04144, EC 6.3.4.13). Catalysed by phosphoribosylamine---glycine ligase: purD (CLD_1668).
3) 5'-Phosphoribosylglycinamide <=> 5'-Phosphoribosyl-N-formylglycinamide. 10-Formyltetrahydrofolate + 5'-Phosphoribosylglycinamide <=> Tetrahydrofolate + 5'-Phosphoribosyl-N-formylglycinamide (R04325, EC 2.1.2.2). Catalysed by phosphoribosylglycinamide formyltransferase 1: purN (CLD_1666).
4) 5'-Phosphoribosyl-N-formylglycinamide <=> 2-(Formamido)-N1-(5'-phosphoribosyl)acetamidine. ATP + 5'-Phosphoribosyl-N-formylglycinamide + L-Glutamine + H2O <=> ADP + Orthophosphate + 2-(Formamido)-N1-(5'-phosphoribosyl)acetamidine + L-Glutamate (R04463, EC 6.3.5.3). Catalysed by phosphoribosylformylglycinamidine synthase: CLD_1985.
5) 2-(Formamido)-N1-(5'-phosphoribosyl)acetamidine <=> Aminoimidazole ribotide. ATP + 2-(Formamido)-N1-(5'-phosphoribosyl)acetamidine <=> ADP + Orthophosphate + Aminoimidazole ribotide (R04208, EC 6.3.3.1). Catalysed by phosphoribosylformylglycinamidine cyclo-ligase: purM (CLD_1665).
6) Aminoimidazole ribotide <=> 5-Carboxyamino-1-(5-phospho-D-ribosyl)imidazole. Reaction R07404. No gene is listed for this step.
7) 5-Carboxyamino-1-(5-phospho-D-ribosyl)imidazole <=> 1-(5-Phospho-D-ribosyl)-5-amino-4-imidazolecarboxylate (R07405, EC 5.4.99.18). Catalysed by 5-(carboxyamino)imidazole ribonucleotide mutase: purE (CLD_1662).
8) 1-(5-Phospho-D-ribosyl)-5-amino-4-imidazolecarboxylate <=> 1-(5'-Phosphoribosyl)-5-amino-4-(N-succinocarboxamide)-imidazole. ATP + 1-(5-Phospho-D-ribosyl)-5-amino-4-imidazolecarboxylate + L-Aspartate <=> ADP + Orthophosphate + 1-(5'-Phosphoribosyl)-5-amino-4-(N-succinocarboxamide)-imidazole (R04591, EC 6.3.2.6). Catalysed by phosphoribosylaminoimidazole-succinocarboxamide synthase: purC (CLD_1663).
9) 1-(5'-Phosphoribosyl)-5-amino-4-(N-succinocarboxamide)-imidazole <=> 1-(5'-Phosphoribosyl)-5-amino-4-imidazolecarboxamide. 1-(5'-Phosphoribosyl)-5-amino-4-(N-succinocarboxamide)-imidazole <=> Fumarate + 1-(5'-Phosphoribosyl)-5-amino-4-imidazolecarboxamide (R04559, EC 4.3.2.2). Catalysed by adenylosuccinate lyase: purB (CLD_2245).
10) 1-(5'-Phosphoribosyl)-5-amino-4-imidazolecarboxamide <=> 1-(5'-Phosphoribosyl)-5-formamido-4-imidazolecarboxamide. 10-Formyltetrahydrofolate + 1-(5'-Phosphoribosyl)-5-amino-4-imidazolecarboxamide <=> Tetrahydrofolate + 1-(5'-Phosphoribosyl)-5-formamido-4-imidazolecarboxamide (R04560, EC 2.1.2.3). Catalysed by phosphoribosylaminoimidazolecarboxamide formyltransferase / IMP cyclohydrolase: purH (CLD_1667).
11) 1-(5'-Phosphoribosyl)-5-formamido-4-imidazolecarboxamide <=> IMP. IMP + H2O <=> 1-(5'-Phosphoribosyl)-5-formamido-4-imidazolecarboxamide (R01127, EC 3.5.4.10). Catalysed by phosphoribosylaminoimidazolecarboxamide formyltransferase / IMP cyclohydrolase: purH.

## Tetrahydrofolate biosynthesis, GTP => THF (module M00126, partly present)
1) GTP <=> Formamidopyrimidine nucleoside triphosphate. GTP + H2O <=> Formamidopyrimidine nucleoside triphosphate (R00428, EC 3.5.4.16). Catalysed by GTP cyclohydrolase IA: folE (CLD_2996).
2) Formamidopyrimidine nucleoside triphosphate <=> 2,5-Diaminopyrimidine nucleoside triphosphate. Formamidopyrimidine nucleoside triphosphate + H2O <=> 2,5-Diaminopyrimidine nucleoside triphosphate + Formate (R05046, EC 3.5.4.16). Catalysed by GTP cyclohydrolase IA: folE.
3) 2,5-Diaminopyrimidine nucleoside triphosphate <=> 2,5-Diamino-6-(5'-triphosphoryl-3',4'-trihydroxy-2'-oxopentyl)-amino-4-oxopyrimidine (R05048, EC 3.5.4.16). Catalysed by GTP cyclohydrolase IA: folE.
4) 2,5-Diamino-6-(5'-triphosphoryl-3',4'-trihydroxy-2'-oxopentyl)-amino-4-oxopyrimidine <=> 7,8-Dihydroneopterin 3'-triphosphate. 7,8-Dihydroneopterin 3'-triphosphate + H2O <=> 2,5-Diamino-6-(5'-triphosphoryl-3',4'-trihydroxy-2'-oxopentyl)-amino-4-oxopyrimidine (R04639, EC 3.5.4.16). Catalysed by GTP cyclohydrolase IA: folE.
5) 7,8-Dihydroneopterin 3'-triphosphate <=> Dihydroneopterin phosphate. Reaction R04638. No gene is listed for this step.
6) Dihydroneopterin phosphate <=> 7,8-Dihydroneopterin. Reaction R04621. No gene is listed for this step.
7) 7,8-Dihydroneopterin <=> 6-(Hydroxymethyl)-7,8-dihydropterin. 7,8-Dihydroneopterin <=> Glycolaldehyde + 6-(Hydroxymethyl)-7,8-dihydropterin (R03504, EC 4.1.2.25). Catalysed by dihydroneopterin aldolase / 2-amino-4-hydroxy-6-hydroxymethyldihydropteridine diphosphokinase: folK (CLD_3742).
8) 6-(Hydroxymethyl)-7,8-dihydropterin <=> 6-Hydroxymethyl-7,8-dihydropterin diphosphate. ATP + 6-(Hydroxymethyl)-7,8-dihydropterin <=> AMP + 6-Hydroxymethyl-7,8-dihydropterin diphosphate (R03503, EC 2.7.6.3). Catalysed by 2-amino-4-hydroxy-6-hydroxymethyldihydropteridine diphosphokinase: folK.
9) From the product of step 7: 6-(Hydroxymethyl)-7,8-dihydropterin <=> Dihydropteroate. 6-(Hydroxymethyl)-7,8-dihydropterin + 4-Aminobenzoate <=> Dihydropteroate + H2O (R03066, EC 2.5.1.15). Catalysed by dihydropteroate synthase: folP (CLD_3744).
10) From the product of step 8: 6-Hydroxymethyl-7,8-dihydropterin diphosphate <=> Dihydropteroate. 6-Hydroxymethyl-7,8-dihydropterin diphosphate + 4-Aminobenzoate <=> Diphosphate + Dihydropteroate (R03067, EC 2.5.1.15). Catalysed by dihydropteroate synthase: folP.
11) Dihydropteroate <=> Dihydrofolate. ATP + Dihydropteroate + L-Glutamate <=> ADP + Orthophosphate + Dihydrofolate (R02237, EC 6.3.2.12, 6.3.2.17). Catalysed by dihydrofolate synthase / folylpolyglutamate synthase: folC (CLD_1373).
12) Dihydrofolate <=> Tetrahydrofolate. Reaction R00936 or R00939. No gene is listed for this step.

## Lysine biosynthesis, succinyl-DAP pathway, aspartate => lysine (module M00016, partly present)
1) L-Aspartate <=> 4-Phospho-L-aspartate. Reaction R00480 (lysC, dapG, CLD_2915), as in step 1 of module M00018.
2) 4-Phospho-L-aspartate <=> L-Aspartate 4-semialdehyde. Reaction R02291 (asd), as in step 2 of module M00018.
3) L-Aspartate 4-semialdehyde <=> (2S,4S)-4-Hydroxy-2,3,4,5-tetrahydrodipicolinate. L-Aspartate 4-semialdehyde + Pyruvate <=> (2S,4S)-4-Hydroxy-2,3,4,5-tetrahydrodipicolinate + H2O (R10147, EC 4.3.3.7). Catalysed by 4-hydroxy-tetrahydrodipicolinate synthase: dapA (CLD_1383).
4) (2S,4S)-4-Hydroxy-2,3,4,5-tetrahydrodipicolinate <=> 2,3,4,5-Tetrahydrodipicolinate. 2,3,4,5-Tetrahydrodipicolinate + NAD+ + H2O <=> (2S,4S)-4-Hydroxy-2,3,4,5-tetrahydrodipicolinate + NADH + H+ (R04198, EC 1.17.1.8). Catalysed by 4-hydroxy-tetrahydrodipicolinate reductase: dapB_2 (CLD_1382), dapB (CLD_3769). Alternatively: 2,3,4,5-Tetrahydrodipicolinate + NADP+ + H2O <=> (2S,4S)-4-Hydroxy-2,3,4,5-tetrahydrodipicolinate + NADPH + H+ (R04199, EC 1.17.1.8). Catalysed by 4-hydroxy-tetrahydrodipicolinate reductase: dapB_2, dapB.
5) 2,3,4,5-Tetrahydrodipicolinate <=> N-Succinyl-2-L-amino-6-oxoheptanedioate. Succinyl-CoA + 2,3,4,5-Tetrahydrodipicolinate + H2O <=> CoA + N-Succinyl-2-L-amino-6-oxoheptanedioate (R04365, EC 2.3.1.117). Catalysed by 2,3,4,5-tetrahydropyridine-2,6-dicarboxylate N-succinyltransferase: CLD_1380.
6) N-Succinyl-2-L-amino-6-oxoheptanedioate <=> N-Succinyl-LL-2,6-diaminoheptanedioate. Reaction R04475. No gene is listed for this step.
7) N-Succinyl-LL-2,6-diaminoheptanedioate <=> LL-2,6-Diaminoheptanedioate. N-Succinyl-LL-2,6-diaminoheptanedioate + H2O <=> Succinate + LL-2,6-Diaminoheptanedioate (R02734, EC 3.5.1.18). Catalysed by succinyl-diaminopimelate desuccinylase: CLD_1177.
8) LL-2,6-Diaminoheptanedioate <=> meso-2,6-Diaminoheptanedioate (R02735, EC 5.1.1.7). Catalysed by diaminopimelate epimerase: dapF (CLD_2715).
9) meso-2,6-Diaminoheptanedioate <=> L-Lysine. meso-2,6-Diaminoheptanedioate <=> L-Lysine + CO2 (R00451, EC 4.1.1.20). Catalysed by diaminopimelate decarboxylase: lysA (CLD_1185).

## Cobalamin biosynthesis, cobyrinate a,c-diamide => cobalamin (module M00122, partly present)
1) Cob(II)yrinate a,c diamide <=> Adenosyl cobyrinate a,c diamide. 2 ATP + 2 Cob(II)yrinate a,c diamide + [Reduced NADPH---hemoprotein reductase] <=> 2 Triphosphate + 2 Adenosyl cobyrinate a,c diamide + [Oxidized NADPH---hemoprotein reductase] (R12184, EC 2.5.1.17). Catalysed by cob(I)alamin adenosyltransferase: cobO (CLD_3606).
2) Adenosyl cobyrinate a,c diamide <=> Adenosyl cobyrinate hexaamide. Adenosyl cobyrinate a,c diamide + 4 L-Glutamine + 4 ATP + 4 H2O <=> Adenosyl cobyrinate hexaamide + 4 L-Glutamate + 4 Orthophosphate + 4 ADP (R05225, EC 6.3.5.10). Catalysed by adenosylcobyric acid synthase: cobQ (CLD_3646).
3) Adenosyl cobyrinate hexaamide <=> Adenosyl cobinamide. ATP + Adenosyl cobyrinate hexaamide + (R)-1-Aminopropan-2-ol <=> ADP + Orthophosphate + Adenosyl cobinamide (R07302, EC 6.3.1.10). Catalysed by adenosylcobinamide-phosphate synthase: cobD (CLD_3645).
4) Adenosyl cobinamide <=> Adenosyl cobinamide phosphate. Adenosyl cobinamide + ATP <=> Adenosyl cobinamide phosphate + ADP (R05221, EC 2.7.1.156). Catalysed by adenosylcobinamide kinase / adenosylcobinamide-phosphate guanylyltransferase: cobU (CLD_3649). Alternatively: Adenosyl cobinamide + GTP <=> Adenosyl cobinamide phosphate + GDP (R06558, EC 2.7.1.156). Catalysed by adenosylcobinamide kinase / adenosylcobinamide-phosphate guanylyltransferase: cobU.
* Alternative to steps 3-4: Adenosyl cobyrinate hexaamide <=> Adenosyl cobinamide phosphate. Adenosyl cobyrinate hexaamide + D-1-Aminopropan-2-ol O-phosphate + ATP <=> Adenosyl cobinamide phosphate + ADP + Orthophosphate (R06529, EC 6.3.1.10). Catalysed by adenosylcobinamide-phosphate synthase: cobD.
5) Adenosyl cobinamide phosphate <=> Adenosine-GDP-cobinamide. Adenosyl cobinamide phosphate + GTP <=> Adenosine-GDP-cobinamide + Diphosphate (R05222, EC 2.7.7.62). Catalysed by adenosylcobinamide kinase / adenosylcobinamide-phosphate guanylyltransferase: cobU.
6) New starting compound: Dimethylbenzimidazole <=> N1-(5-Phospho-alpha-D-ribosyl)-5,6-dimethylbenzimidazole. Reaction R04148. No gene is listed for this step.
7) N1-(5-Phospho-alpha-D-ribosyl)-5,6-dimethylbenzimidazole <=> alpha-Ribazole. N1-(5-Phospho-alpha-D-ribosyl)-5,6-dimethylbenzimidazole + H2O <=> alpha-Ribazole + Orthophosphate (R04594, EC 3.1.3.73). Catalysed by alpha-ribazole phosphatase: cobC (CLD_3753).
8) Adenosine-GDP-cobinamide + alpha-Ribazole <=> Cobamide coenzyme. Cobamide coenzyme + GMP <=> Adenosine-GDP-cobinamide + alpha-Ribazole (R05223, EC 2.7.8.26). Catalysed by adenosylcobinamide-GDP ribazoletransferase: cobS (CLD_3751).

## Riboflavin biosynthesis, plants and bacteria, GTP => riboflavin/FMN/FAD (module M00125, partly present)
1) GTP <=> 2,5-Diamino-6-(5-phospho-D-ribosylamino)pyrimidin-4(3H)-one. GTP + 4 H2O <=> Formate + 2,5-Diamino-6-(5-phospho-D-ribosylamino)pyrimidin-4(3H)-one + 2 Orthophosphate (R00425, EC 3.5.4.25). Catalysed by 3,4-dihydroxy 2-butanone 4-phosphate synthase / GTP cyclohydrolase II: ribAB (CLD_1678).
2) 2,5-Diamino-6-(5-phospho-D-ribosylamino)pyrimidin-4(3H)-one <=> 5-Amino-6-(5'-phosphoribosylamino)uracil. 2,5-Diamino-6-(5-phospho-D-ribosylamino)pyrimidin-4(3H)-one + H2O <=> 5-Amino-6-(5'-phosphoribosylamino)uracil + Ammonia (R03459, EC 3.5.4.26). Catalysed by diaminohydroxyphosphoribosylaminopyrimidine deaminase / 5-amino-6-(5-phosphoribosylamino)uracil reductase: ribD (CLD_1676).
3) 5-Amino-6-(5'-phosphoribosylamino)uracil <=> 5-Amino-6-(5'-phospho-D-ribitylamino)uracil. 5-Amino-6-(5'-phospho-D-ribitylamino)uracil + NADP+ <=> 5-Amino-6-(5'-phosphoribosylamino)uracil + NADPH + H+ (R03458, EC 1.1.1.193). Catalysed by diaminohydroxyphosphoribosylaminopyrimidine deaminase / 5-amino-6-(5-phosphoribosylamino)uracil reductase: ribD.
4) 5-Amino-6-(5'-phospho-D-ribitylamino)uracil <=> 5-Amino-6-(1-D-ribitylamino)uracil. Reaction R07280. No gene is listed for this step.
5) New starting compound: D-Ribulose 5-phosphate <=> L-3,4-Dihydroxybutan-2-one 4-phosphate. D-Ribulose 5-phosphate <=> L-3,4-Dihydroxybutan-2-one 4-phosphate + Formate (R07281, EC 4.1.99.12). Catalysed by 3,4-dihydroxy 2-butanone 4-phosphate synthase: ribB (CLD_1623), ribB (CLD_3201); 3,4-dihydroxy 2-butanone 4-phosphate synthase / GTP cyclohydrolase II: ribAB.
6) 5-Amino-6-(1-D-ribitylamino)uracil + L-3,4-Dihydroxybutan-2-one 4-phosphate <=> 6,7-Dimethyl-8-(D-ribityl)lumazine. 5-Amino-6-(1-D-ribitylamino)uracil + L-3,4-Dihydroxybutan-2-one 4-phosphate <=> 6,7-Dimethyl-8-(D-ribityl)lumazine + 2 H2O + Orthophosphate (R04457, EC 2.5.1.78). Catalysed by 6,7-dimethyl-8-ribityllumazine synthase: ribH (CLD_1679).
7) 6,7-Dimethyl-8-(D-ribityl)lumazine <=> Riboflavin. 2 6,7-Dimethyl-8-(D-ribityl)lumazine <=> Riboflavin + 5-Amino-6-(1-D-ribitylamino)uracil (R00066, EC 2.5.1.9). Catalysed by riboflavin synthase: ribE (CLD_1677).
8) Riboflavin <=> FMN. ATP + Riboflavin <=> ADP + FMN (R00549, EC 2.7.1.26). Catalysed by riboflavin kinase / FMN adenylyltransferase: ribF (CLD_2226).
9) FMN <=> FAD. ATP + FMN <=> Diphosphate + FAD (R00161, EC 2.7.7.2). Catalysed by riboflavin kinase / FMN adenylyltransferase: ribF.

## Pentose phosphate pathway (Pentose phosphate cycle) (module M00004, partly present)
1) beta-D-Glucose 6-phosphate <=> D-Glucono-1,5-lactone 6-phosphate. Reaction R02736 or R10907. No gene is listed for this step.
2) D-Glucono-1,5-lactone 6-phosphate <=> 6-Phospho-D-gluconate. D-Glucono-1,5-lactone 6-phosphate + H2O <=> 6-Phospho-D-gluconate (R02035, EC 3.1.1.31). Catalysed by 6-phosphogluconolactonase: CLD_0114.
3) 6-Phospho-D-gluconate <=> D-Ribulose 5-phosphate. Reaction R01528 or R10221. No gene is listed for this step.
4) D-Ribulose 5-phosphate <=> D-Xylulose 5-phosphate. Reaction R01529 (rpe), as in step 4 of module M00007.
5) From the product of step 3: D-Ribulose 5-phosphate <=> D-Ribose 5-phosphate. Reaction R01056 (rpiB), as in step 5 of module M00007.
6) D-Ribose 5-phosphate + D-Xylulose 5-phosphate <=> Sedoheptulose 7-phosphate + D-Glyceraldehyde 3-phosphate. Reaction R01641 (CLD_1113, CLD_1114), as in step 3 of module M00007.
7) Sedoheptulose 7-phosphate + D-Glyceraldehyde 3-phosphate <=> D-Erythrose 4-phosphate + D-Fructose 6-phosphate. Reaction R08575 (CLD_2482, CLD_3275), as in step 2 of module M00007.
8) D-Erythrose 4-phosphate + D-Xylulose 5-phosphate <=> D-Fructose 6-phosphate + D-Glyceraldehyde 3-phosphate. Reaction R01067 (CLD_1113, CLD_1114), as in step 1 of module M00007.
9) D-Fructose 6-phosphate <=> alpha-D-Glucose 6-phosphate. Reaction R13199 (pgi), as in step 2 of module M00001.
10) alpha-D-Glucose 6-phosphate <=> beta-D-Glucose 6-phosphate (R02739, EC 5.3.1.9). Catalysed by glucose-6-phosphate isomerase: pgi.

## Citrate cycle (TCA cycle, Krebs cycle) (module M00009, partly present)
1) Acetyl-CoA + Oxaloacetate <=> Citrate. Reaction R00351 (CLD_0326), as in step 1 of module M00010.
2) Citrate <=> Isocitrate. Reaction R01325 (CLD_0325), as in step 2 of module M00010. Then: Reaction R01900 (CLD_0325), as in step 2 of module M00010. Alternatively: Reaction R01324 (CLD_0325), as in step 2 of module M00010.
3) Isocitrate <=> 2-Oxoglutarate. Reaction R00709 (CLD_0324), as in step 3 of module M00010.
4) 2-Oxoglutarate + Enzyme N6-(lipoyl)lysine => [Dihydrolipoyllysine-residue succinyltransferase] S-succinyldihydrolipoyllysine. Reaction R00621 then R03316 or R01700. No gene is listed for this step.
5) [Dihydrolipoyllysine-residue succinyltransferase] S-succinyldihydrolipoyllysine => Succinyl-CoA + Enzyme N6-(dihydrolipoyl)lysine. Reaction R02570. No gene is listed for this step.
6) Enzyme N6-(dihydrolipoyl)lysine <=> Enzyme N6-(lipoyl)lysine. Reaction R07618 (CLD_0066, acoL), as in step 4 of module M00307.
